new_model_v2 (LewisLabUCSD/celegans_reconciliation): amino sugar and nucleotide sugar metabolism, fructose and mannose metabolism
Organism: an organism or community that the file does not name
10 reactions and 8 genes.

1. Phosphomannomutase, EC 5.4.2.8
   D-Mannose 1-phosphate ⇌ D-Mannose 6-phosphate  (cytosol)
   Genes: F52B11.2
   Note: proteins: F52B11.2

2. Mannose-6-phosphate isomerase, EC 5.3.1.8
   D-Mannose 6-phosphate ⇌ D-Fructose 6-phosphate  (cytosol)
   Genes: (C05C8.7) or (ZK632.4)
   Note: proteins: C05C8.7, ZK632.4

3. Phosphomannomutase, EC 5.4.2.8
   D-Mannose 1-phosphate ⇌ D-Mannose 6-phosphate  (nucleus)
   Genes: F52B11.2
   Note: proteins: F52B11.2

4. Mannose-6-phosphate isomerase, EC 5.3.1.8
   D-Mannose 6-phosphate ⇌ D-Fructose 6-phosphate  (nucleus)
   Genes: (C05C8.7) or (ZK632.4)
   Note: proteins: C05C8.7, ZK632.4

5. Phosphomannomutase, EC 5.4.2.8
   D-Mannose 1-phosphate ⇌ D-Mannose 6-phosphate  (mitochondrion)
   Genes: F52B11.2
   Note: proteins: F52B11.2

6. Mannose-1-phosphate guanylyltransferase, EC 2.7.7.13
   D-Mannose 1-phosphate + H+ + GTP → GDP-D-mannose + Diphosphate  (nucleus)
   Genes: Y47D9A.1
   Note: proteins: MONOMER909-4586

7. Mannose-1-phosphate guanylyltransferase, EC 2.7.7.13
   H+ + GTP + D-Mannose 1-phosphate → Diphosphate + GDP-D-mannose  (cytosol)
   Genes: (Y47D9A.1) or (C42C1.5)
   Note: proteins: MONOMER909-4586, C42C1.5

8. GDP-mannose 4,6-dehydratase, EC 4.2.1.47
   GDP-D-mannose → H2O + GDP-4-dehydro-6-deoxy-D-mannose  (cytosol)
   Genes: (C53B4.7) or (F56H6.5)
   Evidence: PMID 20062796, 16650000
   Note: proteins: MONOMER909-2090, F56H6.5

9. GDP-L-fucose synthase, EC 1.1.1.271
   H+ + NADPH + GDP-4-dehydro-6-deoxy-D-mannose → NADP+ + GDP-L-fucose  (cytosol)
   Genes: R01H2.5
   Note: proteins: R01H2.5

10. GDP-L-fucose synthase, EC 1.1.1.271
   H+ + NADPH + GDP-4-dehydro-6-deoxy-D-mannose → NADP+ + GDP-L-fucose  (mitochondrion)
   Genes: R01H2.5
   Note: proteins: R01H2.5

Genes: F52B11.2, Y47D9A.1, C42C1.5, C53B4.7, F56H6.5, C05C8.7, ZK632.4, R01H2.5